D-glucuronate degradation I in Ectocarpus
Subsystem of 16bestgem Ectocarpus sp6 SP, a genome-scale metabolic model of Ectocarpus. It holds 3 reactions and 6 genes.

1. Xylitol:NADP+ 4-oxidoreductase (L-xylulose-forming)
   xylitol + NADP+ <-> L-xylulose + NADPH + H+  (cytosol)
   Genes: (Ecto_sp6_S_contig5_13181_1) or (Ecto_sp6_S_contig9_18017_1 and Ecto_sp6_S_contig9_18018_1) or (Ecto_sp6_S_contig9_18018_1) or (Ecto_sp6_S_contig9_18017_1) or (Ecto_sp6_S_contig9_18017_1 and Ecto_sp6_S_contig5_13181_1 and Ecto_sp6_S_contig9_18018_1) or (Ecto_sp6_S_contig8_17236_1 and Ecto_sp6_S_contig8_17237_1)

2. RXN-14693
   D-glucopyranuronate <-> aldehydo-D-glucuronate  (cytosol)

3. L-Gulonate:NADP+ 6-oxidoreductase
   aldehydo-D-glucuronate + NADPH + H+ -> L-gulonate + NADP+  (cytosol)
   Genes: Ecto_sp6_S_contig5_13235_1